Methane metabolism - Neisseria meningitidis alpha14 (cnl strain)
KEGG pathway nmi00680
Organism: Neisseria meningitidis alpha14 (cnl strain) (Prokaryotes > Bacteria > Betaproteobacteria > Neisseria)
Derived from the reference map by orthology, which does not show that the pathway is active here.
Class: Metabolism > Energy metabolism

Serine biosynthesis, glycerate-3P => serine (module M00020, partly present):
1. 3-Phospho-D-glycerate => 3-Phosphonooxypyruvate. Reaction R01513. No gene is listed for this step.
2. 3-Phosphonooxypyruvate => O-Phospho-L-serine. O-Phospho-L-serine + 2-Oxoglutarate <=> 3-Phosphonooxypyruvate + L-Glutamate (R04173, EC 2.6.1.52). Catalysed by phosphoserine aminotransferase: serC (NMO_1458).
3. O-Phospho-L-serine => L-Serine. O-Phospho-L-serine + H2O <=> L-Serine + Orthophosphate (R00582, EC 3.1.3.3). Catalysed by phosphoserine phosphatase: serB (NMO_0881).

Formaldehyde assimilation, xylulose monophosphate pathway (module M00344, partly present):
1. Formaldehyde => Glycerone. Reaction R01440. No gene is listed for this step.
2. Glycerone => Glycerone phosphate. Reaction R01011. No gene is listed for this step.
3. Glycerone phosphate <=> D-Fructose 1,6-bisphosphate. D-Fructose 1,6-bisphosphate <=> Glycerone phosphate + D-Glyceraldehyde 3-phosphate (R01068, EC 4.1.2.13). Catalysed by fructose-bisphosphate aldolase, class II: fba (NMO_0297).
4. D-Fructose 1,6-bisphosphate => D-Fructose 6-phosphate. D-Fructose 1,6-bisphosphate + H2O <=> D-Fructose 6-phosphate + Orthophosphate (R00762, EC 3.1.3.11). Catalysed by fructose-1,6-bisphosphatase I: fbp1 (NMO_0962).

Further reactions:
Glycine => L-Serine. 5,10-Methylenetetrahydrofolate + Glycine + H2O <=> Tetrahydrofolate + L-Serine (R00945, EC 2.1.2.1). Catalysed by glycine hydroxymethyltransferase: glyA (NMO_0956).
Hydroxypyruvate => D-Glycerate. D-Glycerate + NAD+ <=> Hydroxypyruvate + NADH + H+ (R01388, EC 1.1.1.29). Catalysed by glycerate dehydrogenase: NMO_1977.
2-Phospho-D-glycerate <=> Phosphoenolpyruvate. 2-Phospho-D-glycerate <=> Phosphoenolpyruvate + H2O (R00658, EC 4.2.1.11). Catalysed by enolase 1/2/3: eno (NMO_1128).
Phosphoenolpyruvate => Oxaloacetate. Orthophosphate + Oxaloacetate <=> H2O + Phosphoenolpyruvate + CO2 (R00345, EC 4.1.1.31). Catalysed by phosphoenolpyruvate carboxylase: ppc (NMO_0106).
Acetate <=> Acetyl phosphate. ATP + Acetate <=> ADP + Acetyl phosphate (R00315, EC 2.7.2.1). Catalysed by acetate kinase: ackA1 (NMO_1339), ackA2 (NMO_1605).
Acetyl phosphate <=> Acetyl-CoA. Acetyl-CoA + Orthophosphate <=> CoA + Acetyl phosphate (R00230, EC 2.3.1.8). Catalysed by phosphate acetyltransferase: NMO_0518.
L-Serine => 5,10-Methylenetetrahydromethanopterin. L-Serine + 5,6,7,8-Tetrahydromethanopterin <=> 5,10-Methylenetetrahydromethanopterin + Glycine + H2O (R09099, EC 2.1.2.1). Catalysed by glycine hydroxymethyltransferase: glyA.
2-Phospho-D-glycerate <=> 3-Phospho-D-glycerate (R01518, EC 5.4.2.11). Catalysed by 2,3-bisphosphoglycerate-dependent phosphoglycerate mutase: gpm (NMO_1429).
Pyruvate => Phosphoenolpyruvate. ATP + Pyruvate + H2O <=> AMP + Phosphoenolpyruvate + Orthophosphate (R00199, EC 2.7.9.2). Catalysed by pyruvate, water dikinase: ppsA (NMO_0504).
S-(Hydroxymethyl)glutathione => S-Formylglutathione. S-(Hydroxymethyl)glutathione + NAD+ <=> S-Formylglutathione + NADH + H+ (R06983, EC 1.1.1.284). Catalysed by S-(hydroxymethyl)glutathione dehydrogenase / alcohol dehydrogenase: adhC (NMO_1145).
S-Formylglutathione => Formate. S-Formylglutathione + H2O <=> Formate + Glutathione (R00527, EC 3.1.2.12). Catalysed by S-formylglutathione hydrolase: esd (NMO_1146).
